D-Glutamine and D-glutamate metabolism in Gardnerella vaginalis ATCC 14018 = JCM 11026
Subsystem of 585528.11 (emmamglass/bacterialvaginosis_interactions), a genome-scale metabolic model of Gardnerella vaginalis ATCC 14018 = JCM 11026. It holds 3 reactions and 4 genes.
The model file names no subsystems; reactions are grouped by the subsystem or pathway that their identifiers have in BiGG, VMH, KEGG or MetaCyc, so a group may be only a fragment of its pathway.
The model names genes by KEGG entries, such as gvg:HMPREF0421_20475. These are probably homologs, not this organism's own genes.

reaction | equation | compartment | EC | gene rule | PMID
UDP-N-acetylmuramate:L-alanine ligase (ADP-forming) | ATP + L-Alanine + UDP-MurNAc → ADP + Phosphate + H+ + UDP-N-acetylmuramoyl-L-alanine | cytosol | 6.3.2.8 | gvg:HMPREF0421_20475 | -
UDP-N-acetylmuramoyl-L-alanine:D-glutamate ligase(ADP-forming) | UDP-N-acetylmuramoyl-L-alanine + D-Glutamate + ATP → UDP-N-acetylmuramoyl-L-alanyl-D-glutamate + ADP + Phosphate + H+ | cytosol | 6.3.2.9 | teh:GKE56_06805 or gvg:HMPREF0421_20472 | -
Glutamate Racemase | L-Glutamate ⇌ D-Glutamate | cytosol | 5.1.1.3 | gvg:HMPREF0421_20490 | -

Genes: teh:GKE56_06805, gvg:HMPREF0421_20472, gvg:HMPREF0421_20475, gvg:HMPREF0421_20490